glycogen biosynthesis I (from ADP-D-Glucose) in Faecalibacterium taiwanense
Subsystem of faecalibacterium_taiwanense (brovolia/bacmodel), a genome-scale metabolic model of Faecalibacterium taiwanense. It holds 10 reactions and 6 genes.

- ATP + Glucose-1-phosphate ⇌ PPi + ADPglucose in the cytosol. ATP:alpha-D-glucose-1-phosphate adenylyltransferase (EC 2.7.7.27), encoded by scaffold5_size311984_16.
- ADPglucose + glycogen(n-1) → ADP + Glycogen in the cytosol. glycogen synthase (ADPGlc) (EC 2.4.1.21), encoded by scaffold5_size311984_18.
- Amylose ⇌ Glycogen in the cytosol. 1,4-alpha-glucan branching enzyme (EC 2.4.1.18), encoded by scaffold1_size448814_129 or scaffold5_size311984_15.
- Glucose-1-phosphate ⇌ D-glucose-6-phosphate in the cytosol. alpha-D-Glucose 1-phosphate 1,6-phosphomutase (EC 5.4.2.2), encoded by scaffold2_size492260_259.
- Ribose 1-phosphate ⇌ ribose-5-phosphate in the cytosol. D-Ribose 1,5-phosphomutase (EC 5.4.2.7), encoded by scaffold2_size492260_242 or scaffold2_size492260_259.
- alpha-D-Hexose 1-phosphate ⇌ alpha-D-Hexose 6-phosphate in the cytosol. alpha-D-Hexose 1-phosphate 1,6-phosphomutase (EC 5.4.2.2), encoded by scaffold2_size492260_259.
- branching glycogen → Glycogen in the cytosol. 1,4-alpha-glucan branching enzyme (glycogen -> bglycogen) (EC 2.4.1.18), encoded by scaffold1_size448814_129 or scaffold5_size311984_15.
- Glucose-1-phosphate ⇌ beta-D-Glucose 6-phosphate in the cytosol. alpha-D-glucose 1,6-phosphomutase (EC 5.4.2.2), encoded by scaffold2_size492260_259.
- Ribose 1-phosphate ⇌ alpha-D-Ribose 5-phosphate in the cytosol. D-Ribose 1,5-phosphomutase (EC 5.4.2.7), encoded by scaffold2_size492260_242 or scaffold2_size492260_259.
- H2O + 4 ATP + 4 Glucose-1-phosphate → 4 PPi + 4 ADP + glycogen(n-1) in the cytosol. rxn90051_c0 (EC 2.4.1.21), encoded by scaffold5_size311984_18.

Genes: scaffold5_size311984_16, scaffold2_size492260_259, scaffold2_size492260_242, scaffold1_size448814_129, scaffold5_size311984_15, scaffold5_size311984_18